Fatty acid biosynthesis in Gluconacetobacter xylinus (strain NBRC 3288 / BCRC 11682 / LMG 1693)
Subsystem of Path2Models BMID000000140334, a genome-scale metabolic model of Gluconacetobacter xylinus (strain NBRC 3288 / BCRC 11682 / LMG 1693). It holds 43 reactions and 12 genes.
The model assigns no subsystems; reactions are grouped by the KEGG pathway of their KEGG reaction, so a group may be only a fragment of its pathway. Arrows are two-way because the pipeline did not curate directions.

1. Hexadecanoyl-[acyl-carrier protein]:malonyl-CoA C-acyltransferase(decarboxylating, oxoacyl- and enoyl-reducing) (MNXR1835_i), EC 1.3.1.9, 2.3.1.86
   H(+) + NADH(2-) + trans-Hexadec-2-enoyl-[acp] <=> NAD(+) + palmitoyl-[acyl-carrier protein]  (intracellular)
   Genes: GLX_05750 or GLX_06170
   KEGG R04969

2. R07762 (MNXR36453_i), EC 2.3.1.179, 2.3.1.199, 2.3.1.41
   CO(2) + 3-Oxostearoyl-[acp] + holo-[acyl-carrier protein] <=> carboxyacetyl-[acyl-carrier protein] + palmitoyl-[acyl-carrier protein]  (intracellular)
   Genes: GLX_00420
   KEGG R07762

3. Hexadecanoyl-[acyl-carrier protein:malonyl-CoA C-acyltransferase(decarboxylating, oxoacyl- and enoyl-reducing and thioester-hydrolysing) (MNXR1836_i), EC 1.3.1.10, 2.3.1.85
   H(+) + trans-Hexadec-2-enoyl-[acp] + NADPH <=> NADP(+) + palmitoyl-[acyl-carrier protein]  (intracellular)
   Genes: GLX_05750 or GLX_06170
   KEGG R04970

4. R07763 (MNXR192_i), EC 1.1.1.100
   H(+) + 3-Oxostearoyl-[acp] + NADPH <=> 3-Hydroxyoctadecanoyl-[acp] + NADP(+)  (intracellular)
   Genes: GLX_00400
   KEGG R07763

5. R07764 (MNXR148_i), EC 4.2.1.134
   H2O + (2E)-Octadecenoyl-[acp] <=> 3-Hydroxyoctadecanoyl-[acp]  (intracellular)
   Genes: GLX_25860
   KEGG R07764

6. (3R)-3-Hydroxypalmitoyl-[acyl-carrier-protein]:NADP+ oxidoreductase (MNXR190_i), EC 1.1.1.100, 2.3.1.85, 2.3.1.86
   H(+) + 3-oxopalmitoyl-[acyl-carrier protein] + NADPH <=> (3R)-3-Hydroxypalmitoyl-[acyl-carrier protein] + NADP(+)  (intracellular)
   Genes: GLX_00400
   KEGG R04543

7. (3R)-3-Hydroxypalmitoyl-[acyl-carrier-protein] hydro-lyase (MNXR146_i), EC 2.3.1.85, 2.3.1.86, 4.2.1.59, 4.2.1.61
   H2O + trans-Hexadec-2-enoyl-[acp] <=> (3R)-3-Hydroxypalmitoyl-[acyl-carrier protein]  (intracellular)
   Genes: GLX_25860
   KEGG R04544

8. (3R)-3-Hydroxytetradecanoyl-[acyl-carrier-protein]:NADP+ oxidoreductase (MNXR188_i), EC 1.1.1.100, 2.3.1.85, 2.3.1.86
   H(+) + 3-Oxotetradecanoyl-[acp] + NADPH <=> (3R)-3-Hydroxytetradecanoyl-[acyl-carrier protein] + NADP(+)  (intracellular)
   Genes: GLX_00400
   KEGG R04566

9. (3R)-3-Hydroxypalmitoyl-[acyl-carrier-protein] hydro-lyase (MNXR144_i), EC 2.3.1.85, 2.3.1.86, 4.2.1.59, 4.2.1.61
   H2O + trans-Tetradec-2-enoyl-[acp] <=> (3R)-3-Hydroxytetradecanoyl-[acyl-carrier protein]  (intracellular)
   Genes: GLX_25860
   KEGG R04568

10. (3R)-3-Hydroxydodecanoyl-[acyl-carrier-protein]:NADP+ oxidoreductase (MNXR186_i), EC 1.1.1.100, 2.3.1.85, 2.3.1.86
   H(+) + 3-Oxododecanoyl-[acp] + NADPH <=> (R)-3-Hydroxydodecanoyl-[acp] + NADP(+)  (intracellular)
   Genes: GLX_00400
   KEGG R04964

11. (3R)-3-Hydroxybutanoyl-[acyl-carrier-protein] hydro-lyase (MNXR142_i), EC 2.3.1.85, 2.3.1.86, 4.2.1.58, 4.2.1.59, 4.2.1.60, 4.2.1.61
   H2O + trans-Dodec-2-enoyl-[acp] <=> (R)-3-Hydroxydodecanoyl-[acp]  (intracellular)
   Genes: GLX_25860
   KEGG R04965

12. (3R)-3-Hydroxydecanoyl-[acyl-carrier-protein]:NADP+ oxidoreductase (MNXR185_i), EC 1.1.1.100, 2.3.1.85, 2.3.1.86
   H(+) + 3-Oxodecanoyl-[acp] + NADPH <=> (3R)-3-Hydroxydecanoyl-[acyl-carrier protein] + NADP(+)  (intracellular)
   Genes: GLX_00400
   KEGG R04534

13. (3R)-3-Hydroxybutanoyl-[acyl-carrier-protein] hydro-lyase (MNXR141_i), EC 2.3.1.85, 2.3.1.86, 4.2.1.58, 4.2.1.59, 4.2.1.60, 4.2.1.61
   H2O + trans-Dec-2-enoyl-[acp] <=> (3R)-3-Hydroxydecanoyl-[acyl-carrier protein]  (intracellular)
   Genes: GLX_25860
   KEGG R04535

14. (3R)-3-Hydroxyoctanoyl-[acyl-carrier-protein]:NADP+ oxidoreductase (MNXR196_i), EC 1.1.1.100, 2.3.1.85, 2.3.1.86
   H(+) + 3-Oxooctanoyl-[acp] + NADPH <=> (3R)-3-Hydroxyoctanoyl-[acyl-carrier protein] + NADP(+)  (intracellular)
   Genes: GLX_00400
   KEGG R04536

15. (3R)-3-Hydroxybutanoyl-[acyl-carrier-protein] hydro-lyase (MNXR152_i), EC 2.3.1.85, 2.3.1.86, 4.2.1.58, 4.2.1.59, 4.2.1.61
   H2O + trans-Oct-2-enoyl-[acp] <=> (3R)-3-Hydroxyoctanoyl-[acyl-carrier protein]  (intracellular)
   Genes: GLX_25860
   KEGG R04537

16. (3R)-3-Hydroxyhexanoyl-[acyl-carrier-protein]:NADP+ oxidoreductase (MNXR195_i), EC 1.1.1.100, 2.3.1.85, 2.3.1.86
   H(+) + 3-Oxohexanoyl-[acp] + NADPH <=> (R)-3-Hydroxyhexanoyl-[acp] + NADP(+)  (intracellular)
   Genes: GLX_00400
   KEGG R04953

17. (3R)-3-Hydroxybutanoyl-[acyl-carrier-protein] hydro-lyase (MNXR151_i), EC 2.3.1.85, 2.3.1.86, 4.2.1.58, 4.2.1.59
   H2O + trans-Hex-2-enoyl-[acp] <=> (R)-3-Hydroxyhexanoyl-[acp]  (intracellular)
   Genes: GLX_25860
   KEGG R04954

18. (3R)-3-Hydroxybutanoyl-[acyl-carrier protein]:NADP+ oxidoreductase (MNXR15709_i), EC 1.1.1.100, 2.3.1.85, 2.3.1.86
   H(+) + acetoacetyl-[acyl-carrier protein] + NADPH <=> NADP(+) + (3R)-3-Hydroxybutanoyl-[acyl-carrier protein]  (intracellular)
   Genes: GLX_00400
   KEGG R04533

19. (3R)-3-Hydroxybutanoyl-[acyl-carrier-protein] hydro-lyase (MNXR7646_i), EC 4.2.1.58, 4.2.1.59
   H2O + But-2-enoyl-[acyl-carrier protein] <=> (3R)-3-Hydroxybutanoyl-[acyl-carrier protein]  (intracellular)
   Genes: GLX_25860
   KEGG R04428

20. Tetradecanoyl-[acyl-carrier protein]:malonyl-CoA C-acyltransferase(decarboxylating, oxoacyl- and enoyl-reducing and thioester-hydrolysing) (MNXR1832_i), EC 1.3.1.10, 2.3.1.85
   H(+) + trans-Tetradec-2-enoyl-[acp] + NADPH <=> NADP(+) + myristoyl-[acyl-carrier protein]  (intracellular)
   Genes: GLX_05750 or GLX_06170
   KEGG R04967

21. Tetradecanoyl-[acyl-carrier protein]:malonyl-CoA C-acyltransferase(decarboxylating, oxoacyl- and enoyl-reducing) (MNXR1831_i), EC 1.3.1.9, 2.3.1.86
   H(+) + NADH(2-) + trans-Tetradec-2-enoyl-[acp] <=> myristoyl-[acyl-carrier protein] + NAD(+)  (intracellular)
   Genes: GLX_05750 or GLX_06170
   KEGG R04966

22. Tetradecanoyl-[acyl-carrier protein]:malonyl-[acyl-carrier-protein] C-acyltransferase (decarboxylating) (MNXR36129_i), EC 2.3.1.179, 2.3.1.180, 2.3.1.41, 2.3.1.85, 2.3.1.86
   CO(2) + 3-oxopalmitoyl-[acyl-carrier protein] + holo-[acyl-carrier protein] <=> carboxyacetyl-[acyl-carrier protein] + myristoyl-[acyl-carrier protein]  (intracellular)
   Genes: GLX_00420
   KEGG R04968

23. Acyl-[acyl-carrier-protein]:malonyl-[acyl-carrier-protein] C-acyltransferase (decarboxylating) (MNXR36022_i), EC 2.3.1.179, 2.3.1.180, 2.3.1.41, 2.3.1.85, 2.3.1.86
   acetyl-[acyl-carrier protein] + carboxyacetyl-[acyl-carrier protein] <=> acetoacetyl-[acyl-carrier protein] + CO(2) + holo-[acyl-carrier protein]  (intracellular)
   Genes: GLX_09070 or GLX_00420
   KEGG R04355

24. acetyl-CoA:[acyl-carrier-protein] S-acetyltransferase (MNXR35617_i), EC 2.3.1.179, 2.3.1.180, 2.3.1.38, 2.3.1.41, 2.3.1.85, 2.3.1.86
   CoA + acetyl-[acyl-carrier protein] <=> acetyl-CoA(4-) + holo-[acyl-carrier protein]  (intracellular)
   Genes: GLX_09070
   KEGG R01624

25. dodecanoyl-[acyl-carrier-protein]:malonyl-[acyl-carrier-protein] C-acyltransferase (decarboxylating) (MNXR54913_i), EC 2.3.1.179, 2.3.1.180, 2.3.1.41, 2.3.1.85, 2.3.1.86
   CO(2) + 3-Oxotetradecanoyl-[acp] + holo-[acyl-carrier protein] <=> carboxyacetyl-[acyl-carrier protein] + a dodecanoyl-[acp]  (intracellular)
   Genes: GLX_00420
   KEGG R04726

26. Dodecanoyl-[acyl-carrier protein]:malonyl-CoA C-acyltransferase(decarboxylating, oxoacyl- and enoyl-reducing) (MNXR55308_i), EC 1.3.1.9, 2.3.1.86
   H(+) + NADH(2-) + trans-Dodec-2-enoyl-[acp] <=> a dodecanoyl-[acp] + NAD(+)  (intracellular)
   Genes: GLX_05750 or GLX_06170
   KEGG R04724

27. Dodecanoyl-[acyl-carrier protein]: malonyl-CoA C-acyltransferase(decarboxylating, oxoacyl- and enoyl-reducing and thioester-hydrolysing) (MNXR55309_i), EC 1.3.1.10, 2.3.1.85
   H(+) + trans-Dodec-2-enoyl-[acp] + NADPH <=> NADP(+) + a dodecanoyl-[acp]  (intracellular)
   Genes: GLX_05750 or GLX_06170
   KEGG R04725

28. Decanoyl-[acyl-carrier protein]:malonyl-CoA C-acyltransferase(decarboxylating, oxoacyl- and enoyl-reducing and thioester-hydrolysing) (MNXR1826_i), EC 1.3.1.10, 2.3.1.85
   H(+) + trans-Dec-2-enoyl-[acp] + NADPH <=> decanoyl-[acyl-carrier protein] + NADP(+)  (intracellular)
   Genes: GLX_05750 or GLX_06170
   KEGG R04962

29. Decanoyl-[acyl-carrier protein]:malonyl-CoA C-acyltransferase(decarboxylating, oxoacyl- and enoyl-reducing) (MNXR1825_i), EC 1.3.1.9, 2.3.1.86
   H(+) + NADH(2-) + trans-Dec-2-enoyl-[acp] <=> decanoyl-[acyl-carrier protein] + NAD(+)  (intracellular)
   Genes: GLX_05750 or GLX_06170
   KEGG R04961

30. Decanoyl-[acyl-carrier protein]:malonyl-[acyl-carrier-protein] C-acyltransferase (decarboxylating) (MNXR36128_i), EC 2.3.1.179, 2.3.1.180, 2.3.1.41, 2.3.1.85, 2.3.1.86
   CO(2) + 3-Oxododecanoyl-[acp] + holo-[acyl-carrier protein] <=> decanoyl-[acyl-carrier protein] + carboxyacetyl-[acyl-carrier protein]  (intracellular)
   Genes: GLX_00420
   KEGG R04963

31. Octanoyl-[acyl-carrier protein]:malonyl-[acyl-carrier-protein] C-acyltransferase (decarboxylating) (MNXR36127_i), EC 2.3.1.179, 2.3.1.180, 2.3.1.41, 2.3.1.85, 2.3.1.86
   CO(2) + 3-Oxodecanoyl-[acp] + holo-[acyl-carrier protein] <=> carboxyacetyl-[acyl-carrier protein] + octanoyl-[acyl-carrier protein]  (intracellular)
   Genes: GLX_00420
   KEGG R04960

32. hexanoyl-[acyl-carrier protein]:malonyl-[acyl-carrier-protein] C-acyltransferase (decarboxylating) (MNXR36126_i), EC 2.3.1.179, 2.3.1.180, 2.3.1.41, 2.3.1.85, 2.3.1.86
   CO(2) + 3-Oxooctanoyl-[acp] + holo-[acyl-carrier protein] <=> carboxyacetyl-[acyl-carrier protein] + Hexanoyl-[acp]  (intracellular)
   Genes: GLX_00420
   KEGG R04957

33. Hexanoyl-[acyl-carrier protein]:malonyl-CoA C-acyltransferase(decarboxylating, oxoacyl- and enoyl-reducing) (MNXR1845_i), EC 1.3.1.9, 2.3.1.86
   H(+) + NADH(2-) + trans-Hex-2-enoyl-[acp] <=> Hexanoyl-[acp] + NAD(+)  (intracellular)
   Genes: GLX_05750 or GLX_06170
   KEGG R04955

34. Hexanoyl-[acyl-carrier protein]:oxoacyl- and enoyl-reducing and thioester-hydrolysing) (MNXR1846_i), EC 1.3.1.10, 2.3.1.85
   H(+) + trans-Hex-2-enoyl-[acp] + NADPH <=> Hexanoyl-[acp] + NADP(+)  (intracellular)
   Genes: GLX_05750 or GLX_06170
   KEGG R04956

35. Octanoyl-[acyl-carrier protein]:malonyl-CoA C-acyltransferase(decarboxylating, oxoacyl- and enoyl-reducing and thioester-hydrolysing) (MNXR1848_i), EC 1.3.1.10, 2.3.1.85
   H(+) + trans-Oct-2-enoyl-[acp] + NADPH <=> NADP(+) + octanoyl-[acyl-carrier protein]  (intracellular)
   Genes: GLX_05750 or GLX_06170
   KEGG R04959

36. Butyryl-[acyl-carrier protein]:malonyl-CoA C-acyltransferase(decarboxylating, oxoacyl- and enoyl-reducing and thioester-hydrolysing) (MNXR1844_i), EC 1.3.1.10
   H(+) + But-2-enoyl-[acyl-carrier protein] + NADPH <=> Butyryl-[acp] + NADP(+)  (intracellular)
   Genes: GLX_05750 or GLX_06170
   KEGG R04430

37. Butyryl-[acyl-carrier protein]:malonyl-CoA C-acyltransferase(decarboxylating, oxoacyl- and enoyl-reducing) (MNXR1843_i), EC 1.3.1.9, 2.3.1.86
   H(+) + NADH(2-) + But-2-enoyl-[acyl-carrier protein] <=> Butyryl-[acp] + NAD(+)  (intracellular)
   Genes: GLX_05750 or GLX_06170
   KEGG R04429

38. butyryl-[acyl-carrier protein]:malonyl-[acyl-carrier-protein] C-acyltransferase (decarboxylating) (MNXR36125_i), EC 2.3.1.179, 2.3.1.180, 2.3.1.41, 2.3.1.85, 2.3.1.86
   CO(2) + 3-Oxohexanoyl-[acp] + holo-[acyl-carrier protein] <=> carboxyacetyl-[acyl-carrier protein] + Butyryl-[acp]  (intracellular)
   Genes: GLX_00420
   KEGG R04952

39. Malonyl-CoA:[acyl-carrier-protein] S-malonyltransferase (MNXR35619_i), EC 2.3.1.0, 2.3.1.39, 2.3.1.85, 2.3.1.86
   CoA + carboxyacetyl-[acyl-carrier protein] <=> malonyl-CoA(5-) + holo-[acyl-carrier protein]  (intracellular)
   Genes: GLX_00390
   KEGG R01626

40. Acetyl-CoA:carbon-dioxide ligase (ADP-forming) (MNXR358_i), EC 6.4.1.2
   H(+) + malonyl-CoA(5-) + ADP + phosphate <=> acetyl-CoA(4-) + ATP + bicarbonate  (intracellular)
   Genes: GLX_18340 or GLX_19250 or GLX_19260 or GLX_25560
   KEGG R00742

41. Octanoyl-[acyl-carrier protein]:malonyl-CoA C-acyltransferase(decarboxylating, oxoacyl- and enoyl-reducing) (MNXR1847_i), EC 1.3.1.9, 2.3.1.86
   H(+) + NADH(2-) + trans-Oct-2-enoyl-[acp] <=> NAD(+) + octanoyl-[acyl-carrier protein]  (intracellular)
   Genes: GLX_05750 or GLX_06170
   KEGG R04958

42. R07765 (MNXR1839_i), EC 1.3.1.93
   H(+) + NADH(2-) + (2E)-Octadecenoyl-[acp] <=> Octadecanoyl-[acyl-carrier protein] + NAD(+)  (intracellular)
   Genes: GLX_06170 or GLX_05750
   KEGG R07765

43. Palmitate:CoA ligase (AMP-forming) (MNXR2003_i), EC 6.2.1.12, 6.2.1.3
   diphosphate(3-) + AMP + palmitoyl-CoA <=> palmitate + CoA + ATP  (intracellular)
   Genes: MetaCyc_GHBT_56_MONOMER
   KEGG R01280